A KEGG organism pathway
Organism: Actinomadura citrea (Prokaryotes > Bacteria > Actinomycetota > Actinomadura)
The steps and any description are KEGG's general ones. This genome's genes are matched to them by orthology.

Reaction sequence 1 (genes listed for only part of it)
1. Sulfate => Adenylyl sulfate. ATP + Sulfate <=> Diphosphate + Adenylyl sulfate (R00529, EC 2.7.7.4). Catalysed by sulfate adenylyltransferase subunit 1: OG979_11065; sulfate adenylyltransferase subunit 2: cysD (OG979_11070); sulfate adenylyltransferase: cysC (OG979_10985).
2. Adenylyl sulfate => 3'-Phosphoadenylyl sulfate. Reaction R00509. No gene is listed for this step.
3. 3'-Phosphoadenylyl sulfate => Sulfite. Thioredoxin + 3'-Phosphoadenylyl sulfate <=> Thioredoxin disulfide + Sulfite + Adenosine 3',5'-bisphosphate (R02021, EC 1.8.4.8). Catalysed by phosphoadenosine phosphosulfate reductase: OG979_31635.
4. Sulfite => Hydrogen sulfide. Hydrogen sulfide + 6 Oxidized ferredoxin + 3 H2O <=> Sulfite + 6 Reduced ferredoxin + 6 H+ (R00859, EC 1.8.7.1). Catalysed by sulfite reductase (ferredoxin): OG979_31645.

Further reactions
* Hydrogen sulfide => L-Cysteine. O-Acetyl-L-serine + Hydrogen sulfide <=> L-Cysteine + Acetate (R00897, EC 2.5.1.47). Catalysed by cysteine synthase: OG979_25835.

Other genes on the map
* OG979_02365: hypothetical protein [K16937; EC 1.8.5.2]
* OG979_36275: DoxX family membrane protein [K16937; EC 1.8.5.2]

The pathway described above: Sulfur cycle - Actinomadura citrea
KEGG pathway acir01320
Class: Pathway map
